AGORA2 Escherichia coli KTE235: Bile acid metabolism
Organism: Escherichia coli KTE235
6 reactions and 2 genes.

1. 7-alpha-hydroxysteroid dehydrogenase (7AHSDH)
   Cholate + NAD+ ⇌ 3alpha,12alpha-Dihydroxy-7-oxo-5beta-cholanate + H+ + NADH  (cytosol)

2. 7-alpha hydroxysteroid dehydrogenase, NAD+ dependent, cholate specific, periplasmatic (7AHSDHepp)
   Cholate [periplasm] + NAD+ [cytosol] ⇌ 3alpha,12alpha-Dihydroxy-7-oxo-5beta-cholanate [periplasm] + H+ [cytosol] + NADH [cytosol]

3. 7-alpha hydroxysteroid dehydrogenase, NAD+ dependent, chenodeoxycholate specific, periplasmatic (CDCA7aHSDHepp)
   chenodeoxycholate [periplasm] + NAD+ [cytosol] ⇌ 7-Dehydrochenodeoxycholate [periplasm] + H+ [cytosol] + NADH [cytosol]

4. Glycodeoxycholate hydrolysis by bile salt hydrolase (EC 3.5.1.24), periplasmatic (GDCABSHepp)
   Glycodeoxycholic Acid + H2O → deoxycholic acid + Glycine + H+  (periplasm)

5. rxn03289 (HC01459OR)
   3alpha,7alpha,12alpha,24-Tetrahydroxy-5beta-cholestanoyl-CoA + NAD+ ⇌ 3alpha,7alpha,12alpha-trihydroxy-24-oxo-5beta-cholestan-26-oyl-CoA(4-) + H+ + NADH  (cytosol)
   Genes: A195_RS05845 or A195_RS14210

6. Taurodeoxycholate hydrolysis by bile salt hydrolase (EC 3.5.1.24), periplasmatic (TDCABSHepp)
   H2O + Taurodeoxycholic acid → deoxycholic acid + Taurine  (periplasm)